Alanine, aspartate and glutamate metabolism in Chlamydia trachomatis L2/434/Bu(f)
Subsystem of Path2Models BMID000000142811, a genome-scale metabolic model of Chlamydia trachomatis L2/434/Bu(f). It holds 4 reactions and 2 genes.
The model assigns no subsystems; reactions are grouped by the KEGG pathway of their KEGG reaction, so a group may be only a fragment of its pathway. Arrows are two-way because the pipeline did not curate directions.

1. L-glutamine:D-fructose-6-phosphate isomerase (deaminating), EC 2.6.1.16
   L-glutamine zwitterion + beta-D-fructofuranose 6-phosphate(2-) <=> 2-ammonio-2-deoxy-D-glucopyranose 6-phosphate(1-) + L-glutamate  (intracellular)
   Genes: MetaCyc_GJU4_869_MONOMER

2. L-Aspartate:2-oxoglutarate aminotransferase, EC 2.6.1.1
   oxaloacetate + L-glutamate <=> 2-oxoglutarate + L-aspartate(1-)  (intracellular)
   Genes: MetaCyc_GJU4_672_MONOMER

3. IMP:L-aspartate ligase (GDP-forming), EC 6.3.4.4
   H(+) + IMP(2-) + L-aspartate(1-) + GTP <=> 2 H(+) + GDP(2-) + N(6)-(1,2-dicarboxylatoethyl)-AMP(4-) + phosphate  (intracellular)

4. N6-(1,2-dicarboxyethyl)AMP AMP-lyase (fumarate-forming), EC 4.3.2.2
   AMP + fumarate(2-) <=> N(6)-(1,2-dicarboxylatoethyl)-AMP(4-)  (intracellular)